A KEGG organism pathway
Organism: Pedobacter sp. PACM 27299 (Prokaryotes > Bacteria > Bacteroidota > Pedobacter)
Derived from the reference map by orthology, which does not show that the pathway is active here.

Reaction sequence 1
(1) UDP-glucose => UDP-glucuronate. UDP-glucose + H2O + 2 NAD+ <=> UDP-glucuronate + 2 NADH + 2 H+ (R00286, EC 1.1.1.22). Catalysed by UDPglucose 6-dehydrogenase: AQ505_03505.
(2) UDP-glucuronate <=> UDP-D-galacturonate (R01385, EC 5.1.3.6). Catalysed by UDP-glucuronate 4-epimerase: AQ505_09900.

Further reactions
* L-Gulonate <=> L-Gulono-1,4-lactone. L-Gulono-1,4-lactone + H2O <=> L-Gulonate (R02933, EC 3.1.1.17). Catalysed by gluconolactonase: AQ505_15275.
* D-Glucuronolactone <=> D-Glucarate. D-Glucuronolactone + NAD+ + 2 H2O <=> D-Glucarate + NADH + H+ (R02957, EC 1.2.1.3). Catalysed by aldehyde dehydrogenase (NAD+): AQ505_00595, AQ505_18645.
* 2,5-Dioxopentanoate <=> 2-Oxoglutarate. 2,5-Dioxopentanoate + NADP+ + H2O <=> 2-Oxoglutarate + NADPH + H+ (R00264, EC 1.2.1.3). Catalysed by aldehyde dehydrogenase (NAD+): AQ505_00595, AQ505_18645.

This pathway is Ascorbate and aldarate metabolism - Pedobacter sp. PACM 27299.
KEGG pathway pep00053
Class: Metabolism > Carbohydrate metabolism

Modules complete in this genome
* UDP-GlcA/GalA biosynthesis, UDP-Glc => UDP-GlcA => UDP-GalA (M00999)
